One subsystem of 411473.3 (emmamglass/ProbioticsAndWomensHealth), a genome-scale metabolic model of Ruminococcus callidus ATCC 27760: 3 reactions and 3 genes.
The model file names no subsystems; reactions are grouped by the subsystem or pathway that their identifiers have in BiGG, VMH, KEGG or MetaCyc, so a group may be only a fragment of its pathway.
The model names genes by KEGG entries, such as rch:RUM_09910. These are probably homologs, not this organism's own genes.

1. UDP-N-acetylmuramate:L-alanine ligase (ADP-forming), EC 6.3.2.8
   ATP + L-Alanine + UDP-MurNAc → ADP + Phosphate + H+ + UDP-N-acetylmuramoyl-L-alanine  (cytosol)
   Genes: rch:RUM_09910

2. UDP-N-acetylmuramoyl-L-alanine:D-glutamate ligase(ADP-forming), EC 6.3.2.9
   UDP-N-acetylmuramoyl-L-alanine + D-Glutamate + ATP → UDP-N-acetylmuramoyl-L-alanyl-D-glutamate + ADP + Phosphate + H+  (cytosol)
   Genes: rch:RUM_15840

3. Glutamate Racemase, EC 5.1.1.3
   L-Glutamate ⇌ D-Glutamate  (cytosol)
   Genes: rus:RBI_I01391

Subsystem: D-Glutamine and D-glutamate metabolism